One subsystem of AGORA2 Bacillus cereus NVH0597 99, a genome-scale metabolic model of Bacillus cereus NVH0597 99, version 2.01: 22 reactions and 49 genes.

1. aspartate kinase, irreversible
   L-aspartate + ATP → 4-Phospho-L-aspartate + ADP  (cytosol)
   Genes: (BC059799_RS07020 or BC059799_RS21065) or (BC059799_RS08470 or WP_001989685.1)

2. aspartate-semialdehyde dehydrogenase, EC 1.2.1.11
   L-Aspartate 4-semialdehyde + NADP+ + phosphate ⇌ 4-Phospho-L-aspartate + H+ + NADPH  (cytosol)
   Genes: (BC059799_RS13875 or BC059799_RS27370 or WP_001990406.1 or WP_038356895.1) or (BC059799_RS27370 or BC059799_RS13875 or WP_001990406.1 or WP_038356895.1)

3. choline dehydrogenase, EC 1.1.1.-, 1.1.1.1
   Choline + NAD+ → betaine aldehyde + H+ + NADH  (cytosol)
   Genes: BC059799_RS15920 or WP_000644533.1 or BC059799_RS14600 or BC059799_RS10380 or WP_001990168.1 or WP_000645281.1 or WP_000554824.1

4. L-Serine hydro-lyase (adding homocysteine)
   Hydrogen sulfide + L-serine → L-cysteine + H2O  (cytosol)
   Genes: BC059799_RS10390

5. pro-D[c]:oxygen oxidoreductase (deaminating), EC 1.4.3.3
   O2 + D-proline → 1-pyrroline-2-carboxylate + Hydrogen peroxide + H+  (cytosol)
   Genes: BC059799_RS25475

6. Glycine Hydroxymethyltransferase, Reversible, EC 2.1.2.1
   L-serine + 5,6,7,8-Tetrahydrofolate ⇌ Glycine + H2O + 5,10-Methylenetetrahydrofolate  (cytosol)
   Genes: BC059799_RS11235 or WP_001990452.1 or WP_038356662.1

7. glycine-cleavage complex, EC 1.4.4.2
   Glycine + H+ + Lipoylprotein → S-Aminomethyldihydrolipoylprotein + CO2  (cytosol)
   Genes: BC059799_RS22955 or BC059799_RS22960

8. glycine cleavage complex, EC 2.1.2.10
   S-Aminomethyldihydrolipoylprotein + 5,6,7,8-Tetrahydrofolate → Dihydrolipolprotein + 5,10-Methylenetetrahydrofolate + Ammonium  (cytosol)
   Genes: (BC059799_RS16985 and BC059799_RS22965) or (WP_000088592.1 or BC059799_RS14755)

9. glycine-cleavage complex, EC 1.8.1.4
   Dihydrolipolprotein + NAD+ → H+ + Lipoylprotein + NADH  (cytosol)
   Genes: (BC059799_RS16985 and unknown gene) or (BC059799_RS22960 and BC059799_RS16985 and BC059799_RS22955)

10. glycine C-acetyltransferase, EC 2.3.1.29
   Acetyl-CoA + Glycine ⇌ L-2-amino-3-oxobutanoic acid + CoA  (cytosol)
   Genes: BC059799_RS24440

11. glycerate dehydrogenase, EC 1.1.1.29
   H+ + 3-hydroxypyruvate + NADH ⇌ D-glycerate + NAD+  (cytosol)
   Genes: (BC059799_RS17490 or BC059799_RS26260) or (BC059799_RS17490 or BC059799_RS26260) or (BC059799_RS26260 or BC059799_RS17490)

12. Glycerate dehydrogenase (NADP), EC 1.1.1.79, 1.1.1.81
   H+ + 3-hydroxypyruvate + NADPH ⇌ D-glycerate + NADP+  (cytosol)
   Genes: (BC059799_RS17490 or BC059799_RS26260) or (BC059799_RS17490 or BC059799_RS26260)

13. homoserine dehydrogenase (NADH), EC 1.1.1.3
   L-homoserine + NAD+ ⇌ L-Aspartate 4-semialdehyde + H+ + NADH  (cytosol)
   Genes: (WP_001990711.1 or WP_000659098.1 or BC059799_RS16125 or WP_000826642.1 or BC059799_RS19510) or (BC059799_RS16125 or WP_000659098.1 or WP_001990711.1 or WP_000826642.1 or BC059799_RS19510)

14. homoserine dehydrogenase (NADPH), EC 1.1.1.3
   L-homoserine + NADP+ ⇌ L-Aspartate 4-semialdehyde + H+ + NADPH  (cytosol)
   Genes: (BC059799_RS19510 or WP_000826642.1 or BC059799_RS16125 or WP_001990711.1 or WP_000659098.1) or (BC059799_RS16125 or WP_001990711.1 or WP_000659098.1 or WP_000826642.1 or BC059799_RS19510)

15. homoserine kinase, EC 2.7.1.39
   ATP + L-homoserine → ADP + H+ + O-phosphonato-L-homoserine(2-)  (cytosol)
   Genes: WP_038356912.1 or BC059799_RS27800

16. Threonine Synthase, EC 4.2.3.1
   H2O + O-phosphonato-L-homoserine(2-) → phosphate + L-threonine  (cytosol)
   Genes: BC059799_RS27805 or WP_038356913.1

17. L-threonine dehydrogenase, EC 1.1.1.103
   NAD+ + L-threonine → L-2-amino-3-oxobutanoic acid + H+ + NADH  (cytosol)
   Genes: (WP_000723152.1 or BC059799_RS24435) or (BC059799_RS24435 or WP_000723152.1)

18. L-Threonine Deaminase, EC 4.3.1.19
   L-threonine → 2-Oxobutanoate + Ammonium  (cytosol)
   Genes: BC059799_RS13700 or BC059799_RS20885 or WP_000250353.1

19. 3-Phospho-D-glycerateNAD+ 2-oxidoreductase, EC 1.1.1.95
   3-Phospho-D-glycerate + NAD+ ⇌ 3-phosphonatooxypyruvate(3-) + H+ + NADH  (cytosol)
   Genes: BC059799_RS03855

20. Phosphoserine Transaminase, EC 2.6.1.52
   3-phosphonatooxypyruvate(3-) + L-glutamate → 2-Oxoglutarate + O-Phospho-L-serine  (cytosol)
   Genes: BC059799_RS03860

21. sarcosine oxidase, EC 1.5.3.1
   H2O + O2 + Sarcosine → formaldehyde + Glycine + Hydrogen peroxide  (cytosol)
   Genes: (BC059799_RS25455 or BC059799_RS25460) and unknown gene

22. d_Serine deaminase, EC 4.3.1.18
   D-serine → Ammonium + Pyruvate  (cytosol)
   Genes: BC059799_RS21190 or WP_002195023.1

Subsystem: Glycine, serine, alanine, and threonine metabolism